KBase model GCF_000236665.1: Transport
Organism: Azospira oryzae PS
55 reactions and 38 genes.
The model file names no subsystems; reactions are grouped by the subsystem or pathway that their identifiers have in BiGG, VMH, KEGG or MetaCyc, so a group may be only a fragment of its pathway.

reaction | equation | compartment | EC | gene rule | PMID
rxn05561_c0: Transport of dicarboxylates, extracellular | H+ [extracellular space] + Fumarate [extracellular space] ⇌ H+ [cytosol] + Fumarate [cytosol] | several | 2.A.56.-.- | DSUI_RS15455 and DSUI_RS12340 | -
rxn05654_c0: Transport of succinate, extracellular | Succinate [extracellular space] + H+ [extracellular space] ⇌ Succinate [cytosol] + H+ [cytosol] | several | 2.A.56.-.- | DSUI_RS15455 and DSUI_RS12340 | -
rxn05614_c0: L-methionine R-oxide transport via ABC system | H2O [cytosol] + ATP [cytosol] + L-methionine R-oxide [extracellular space] → ADP [cytosol] + Phosphate [cytosol] + H+ [cytosol] + L-methionine R-oxide [cytosol] | several | - | DSUI_RS10050 and DSUI_RS10055 and DSUI_RS10040 | -
rxn10344_c0: Lead (Pb+2) ABC transporter | H2O [cytosol] + ATP [cytosol] + Pb [cytosol] → ADP [cytosol] + Phosphate [cytosol] + H+ [cytosol] + Pb [extracellular space] | several | - | DSUI_RS05145 and DSUI_RS08050 and DSUI_RS05195 and DSUI_RS05150 | -
rxn05542_c0: oligopeptide-transporting ATPase | H2O [cytosol] + ATP [cytosol] + L-alanylglycine [extracellular space] → ADP [cytosol] + Phosphate [cytosol] + H+ [cytosol] + L-alanylglycine [cytosol] | several | 3.6.3.23, 3.A.1.5.- | DSUI_RS01985 or DSUI_RS01990 or (DSUI_RS01970 and DSUI_RS10735) or DSUI_RS10900 | -
rxn05545_c0: Dipeptide transport via ABC system (ala-thr) | H2O [cytosol] + ATP [cytosol] + ala-L-Thr-L [extracellular space] → ADP [cytosol] + Phosphate [cytosol] + H+ [cytosol] + ala-L-Thr-L [cytosol] | several | 3.A.1.5.- | DSUI_RS01985 or DSUI_RS01990 or (DSUI_RS01970 and DSUI_RS10735) or DSUI_RS10900 | -
rxn11268_c0: phosphate ABC transporter permease protein | PPi [cytosol] + H+ [cytosol] → PPi [extracellular space] + H+ [extracellular space] | several | - | DSUI_RS14790 and DSUI_RS08995 | -
rxn05541_c0: Dipeptide transport via ABC system (ala-glu) | H2O [cytosol] + ATP [cytosol] + ala-L-glu-L [extracellular space] → ADP [cytosol] + Phosphate [cytosol] + H+ [cytosol] + ala-L-glu-L [cytosol] | several | 3.A.1.5.- | DSUI_RS01985 or DSUI_RS01990 or (DSUI_RS01970 and DSUI_RS10735) or DSUI_RS10900 | -
rxn05647_c0: salicin transport via PEP:Pyr PTS | Phosphoenolpyruvate [cytosol] + Salicin [extracellular space] ⇌ Pyruvate [cytosol] + Salicin-6P [cytosol] | several | - | DSUI_RS03605 | -
rxn05539_c0: oligopeptide-transporting ATPase | H2O [cytosol] + ATP [cytosol] + Cys-Gly [extracellular space] → ADP [cytosol] + Phosphate [cytosol] + H+ [cytosol] + Cys-Gly [cytosol] | several | 3.6.3.23, 3.A.1.5.- | DSUI_RS01985 or DSUI_RS01990 or (DSUI_RS01970 and DSUI_RS10735) or DSUI_RS10900 | -
rxn05466_c0: Ammonia transport via diffusion | NH3 [extracellular space] ⇌ NH3 [cytosol] | several | - | DSUI_RS00565 and DSUI_RS05135 and DSUI_RS03705 | -
rxn05174_c0: nickel transport via ABC system | H2O [cytosol] + ATP [cytosol] + Ni2+ [extracellular space] → ADP [cytosol] + Phosphate [cytosol] + H+ [cytosol] + Ni2+ [cytosol] | several | 3.6.3.24, 7.2.2.i | DSUI_RS05545 | -
rxn05585_c0: hexanesulfonate transport via ABC system | H2O [cytosol] + ATP [cytosol] + hexanesulfonate [extracellular space] → ADP [cytosol] + Phosphate [cytosol] + H+ [cytosol] + hexanesulfonate [cytosol] | several | - | DSUI_RS16975 | -
rxn05535_c0: oligopeptide-transporting ATPase | H2O [cytosol] + ATP [cytosol] + Gly-Met [extracellular space] → ADP [cytosol] + Phosphate [cytosol] + H+ [cytosol] + Gly-Met [cytosol] | several | 3.6.3.23, 3.A.1.5.- | DSUI_RS01985 or DSUI_RS01990 or (DSUI_RS01970 and DSUI_RS10735) or DSUI_RS10900 | -
rxn10113_c0: cytochrome oxidase bo3 (ubiquinol-8: 2.5 protons) | 0.5 O2 [cytosol] + 2.5 H+ [cytosol] + Ubiquinol-8 [cytosol] → H2O [cytosol] + 2.5 H+ [extracellular space] + Ubiquinone-8 [cytosol] | several | - | (DSUI_RS09330 and DSUI_RS09335) or DSUI_RS10770 or (DSUI_RS08830 and DSUI_RS10935 and DSUI_RS08835) | -
rxn10162_c0: Hexadecanoate transport via proton symport | H+ [extracellular space] + Palmitate [extracellular space] ⇌ H+ [cytosol] + Palmitate [cytosol] | several | - | DSUI_RS01525 | -
rxn05533_c0: oligopeptide-transporting ATPase | H2O [cytosol] + ATP [cytosol] + ala-L-asp-L [extracellular space] → ADP [cytosol] + Phosphate [cytosol] + H+ [cytosol] + ala-L-asp-L [cytosol] | several | 3.6.3.23, 3.A.1.5.- | DSUI_RS01985 or DSUI_RS01990 or (DSUI_RS01970 and DSUI_RS10735) or DSUI_RS10900 | -
rxn12850_c0: Gly-Phe ABC transporters | H2O [cytosol] + ATP [cytosol] + Gly-Phe [extracellular space] → ADP [cytosol] + Phosphate [cytosol] + H+ [cytosol] + Gly-Phe [cytosol] | several | 3.A.1.5.- | DSUI_RS01985 or DSUI_RS01990 or (DSUI_RS01970 and DSUI_RS10735) or DSUI_RS10900 | -
rxn12848_c0: Gly-Cys ABC transporters | H2O [cytosol] + ATP [cytosol] + Gly-Cys [extracellular space] → ADP [cytosol] + Phosphate [cytosol] + H+ [cytosol] + Gly-Cys [cytosol] | several | 3.A.1.5.- | DSUI_RS01985 or DSUI_RS01990 or (DSUI_RS01970 and DSUI_RS10735) or DSUI_RS10900 | -
rxn05547_c0: oligopeptide-transporting ATPase | H2O [cytosol] + ATP [cytosol] + Gly-Gln [extracellular space] → ADP [cytosol] + Phosphate [cytosol] + H+ [cytosol] + Gly-Gln [cytosol] | several | 3.6.3.23, 3.A.1.5.- | DSUI_RS01985 or DSUI_RS01990 or (DSUI_RS01970 and DSUI_RS10735) or DSUI_RS10900 | -
rxn05557_c0: iron (III) dicitrate transport via ABC system | H2O [cytosol] + ATP [cytosol] + 2 Citrate [extracellular space] + fe3 [extracellular space] → ADP [cytosol] + Phosphate [cytosol] + H+ [cytosol] + 2 Citrate [cytosol] + fe3 [cytosol] | several | - | DSUI_RS02560 | -
rxn05515_c0: ATP phosphohydrolase (vitamin B12-importing) | H2O [cytosol] + ATP [cytosol] + Vitamin B12r [extracellular space] → ADP [cytosol] + Phosphate [cytosol] + H+ [cytosol] + Vitamin B12r [cytosol] | several | 3.6.3.33 | DSUI_RS02605 | -
rxn05312_c0: Inorganic phosphate transporter | Phosphate [cytosol] + H+ [cytosol] → Phosphate [extracellular space] + H+ [extracellular space] | several | 2.A.20.-.- | DSUI_RS14790 and DSUI_RS08995 | -
rxn05315_c0: ZN2t4 | Zn2+ [cytosol] + H+ [extracellular space] + K+ [extracellular space] ⇌ Zn2+ [extracellular space] + H+ [cytosol] + K+ [cytosol] | several | - | DSUI_RS16925 | -
rxn12851_c0: Gly-Try ABC transporters | H2O [cytosol] + ATP [cytosol] + Gly-Tyr [extracellular space] → ADP [cytosol] + Phosphate [cytosol] + H+ [cytosol] + Gly-Tyr [cytosol] | several | 3.A.1.5.- | DSUI_RS01985 or DSUI_RS01990 or (DSUI_RS01970 and DSUI_RS10735) or DSUI_RS10900 | -
rxn10163_c0: Tetradecanoate transport via proton symport | H+ [extracellular space] + Myristic acid [extracellular space] ⇌ H+ [cytosol] + Myristic acid [cytosol] | several | - | DSUI_RS01525 | -
rxn10474_c0: cobalt transport in/out via permease (no H+) | Co2+ [cytosol] ⇌ Co2+ [extracellular space] | several | - | DSUI_RS06545 | -
rxn05613_c0: L-methionine S-oxide transport via ABC system | H2O [cytosol] + ATP [cytosol] + L-Methionine S-oxide [extracellular space] → ADP [cytosol] + Phosphate [cytosol] + H+ [cytosol] + L-Methionine S-oxide [cytosol] | several | - | DSUI_RS10050 and DSUI_RS10055 and DSUI_RS10040 | -
rxn05544_c0: oligopeptide-transporting ATPase | H2O [cytosol] + ATP [cytosol] + Ala-Leu [extracellular space] → ADP [cytosol] + Phosphate [cytosol] + H+ [cytosol] + Ala-Leu [cytosol] | several | 3.6.3.23, 3.A.1.5.- | DSUI_RS01985 or DSUI_RS01990 or (DSUI_RS01970 and DSUI_RS10735) or DSUI_RS10900 | -
rxn05517_c0: cadminum transport out via antiport | H+ [extracellular space] + K+ [extracellular space] + Cd2+ [cytosol] ⇌ H+ [cytosol] + K+ [cytosol] + Cd2+ [extracellular space] | several | - | DSUI_RS16925 | -
rxn05599_c0: cysteate transport via ABC system | H2O [cytosol] + ATP [cytosol] + L-Cysteate [extracellular space] → ADP [cytosol] + Phosphate [cytosol] + H+ [cytosol] + L-Cysteate [cytosol] | several | - | DSUI_RS16975 | -
rxn05537_c0: oligopeptide-transporting ATPase | H2O [cytosol] + ATP [cytosol] + gly-asp-L [extracellular space] → ADP [cytosol] + Phosphate [cytosol] + H+ [cytosol] + gly-asp-L [cytosol] | several | 3.6.3.23 | DSUI_RS01985 or DSUI_RS01990 or (DSUI_RS01970 and DSUI_RS10735) or DSUI_RS10900 | -
rxn05189_c0: Fe(III)dicitrate-ABC transport | H2O [cytosol] + ATP [cytosol] + Fe(III)dicitrate [extracellular space] → ADP [cytosol] + Phosphate [cytosol] + H+ [cytosol] + Fe(III)dicitrate [cytosol] | several | 3.6.3.34, 7.2.2.r | DSUI_RS02560 | -
rxn05620_c0: MOPS transport via ABC system | H2O [cytosol] + ATP [cytosol] + MOPS [extracellular space] → ADP [cytosol] + Phosphate [cytosol] + H+ [cytosol] + MOPS [cytosol] | several | - | DSUI_RS16975 | -
rxn05201_c0: Hypoxanthine ion-coupled transport | H+ [extracellular space] + HYXN [extracellular space] ⇌ H+ [cytosol] + HYXN [cytosol] | several | - | DSUI_RS13240 | -
rxn05538_c0: Dipeptide transport via ABC system (gly-pro-L) | H2O [cytosol] + ATP [cytosol] + gly-pro-L [extracellular space] → ADP [cytosol] + Phosphate [cytosol] + H+ [cytosol] + gly-pro-L [cytosol] | several | 3.A.1.5.- | DSUI_RS01985 or DSUI_RS01990 or (DSUI_RS01970 and DSUI_RS10735) or DSUI_RS10900 | -
rxn05651_c0: sulfate transport in via proton symport | Sulfate [extracellular space] + H+ [extracellular space] ⇌ Sulfate [cytosol] + H+ [cytosol] | several | 2.A.53.-.- | DSUI_RS06060 | -
rxn10043_c0: cytochrome-c oxidase (H+/e- = 2) | 0.5 O2 [cytosol] + 6 H+ [cytosol] + 2 Cytochrome c2+ [cytosol] ⇌ H2O [cytosol] + 4 H+ [extracellular space] + 2 Cytochrome c3+ [cytosol] | several | 1.9.3.1 | DSUI_RS04245 | -
rxn12849_c0: Gly-Leu ABC transporters | H2O [cytosol] + ATP [cytosol] + Gly-Leu [extracellular space] → ADP [cytosol] + Phosphate [cytosol] + H+ [cytosol] + Gly-Leu [cytosol] | several | 3.A.1.5.- | DSUI_RS01985 or DSUI_RS01990 or (DSUI_RS01970 and DSUI_RS10735) or DSUI_RS10900 | -
rxn05468_c0: O2 transport via diffusion | O2 [extracellular space] ⇌ O2 [cytosol] | several | - | - | -
rxn05187_c0: Vitamin ABC transport | H2O [cytosol] + ATP [cytosol] + Vitamin B12 [extracellular space] → ADP [cytosol] + Phosphate [cytosol] + H+ [cytosol] + Vitamin B12 [cytosol] | several | - | DSUI_RS02605 | -
rxn05534_c0: Dipeptide transport via ABC system (gly-glu) | H2O [cytosol] + ATP [cytosol] + gly-glu-L [extracellular space] → ADP [cytosol] + Phosphate [cytosol] + H+ [cytosol] + gly-glu-L [cytosol] | several | - | DSUI_RS01985 or DSUI_RS01990 or (DSUI_RS01970 and DSUI_RS10735) or DSUI_RS10900 | -
rxn05540_c0: oligopeptide-transporting ATPase | H2O [cytosol] + ATP [cytosol] + Ala-Gln [extracellular space] → ADP [cytosol] + Phosphate [cytosol] + H+ [cytosol] + Ala-Gln [cytosol] | several | 3.6.3.23, 3.A.1.5.- | DSUI_RS01985 or DSUI_RS01990 or (DSUI_RS01970 and DSUI_RS10735) or DSUI_RS10900 | -
rxn05197_c0: Uracil permease | H+ [extracellular space] + Uracil [extracellular space] ⇌ H+ [cytosol] + Uracil [cytosol] | several | 2.A.40.-.- | DSUI_RS11360 | -
rxn05536_c0: Dipeptide transport via ABC system (met-ala) | H2O [cytosol] + ATP [cytosol] + met-L-ala-L [extracellular space] → ADP [cytosol] + Phosphate [cytosol] + H+ [cytosol] + met-L-ala-L [cytosol] | several | 3.A.1.5.- | DSUI_RS01985 or DSUI_RS01990 or (DSUI_RS01970 and DSUI_RS10735) or DSUI_RS10900 | -
rxn05546_c0: Dipeptide transport via ABC system (gly-asn) | H2O [cytosol] + ATP [cytosol] + gly-asn-L [extracellular space] → ADP [cytosol] + Phosphate [cytosol] + H+ [cytosol] + gly-asn-L [cytosol] | several | 3.A.1.5.- | DSUI_RS01985 or DSUI_RS01990 or (DSUI_RS01970 and DSUI_RS10735) or DSUI_RS10900 | -
rxn10161_c0: Octadecanoate transport via proton symport | H+ [extracellular space] + ocdca [extracellular space] ⇌ H+ [cytosol] + ocdca [cytosol] | several | - | DSUI_RS01525 | -
rxn05543_c0: oligopeptide-transporting ATPase | H2O [cytosol] + ATP [cytosol] + Ala-His [extracellular space] → ADP [cytosol] + Phosphate [cytosol] + H+ [cytosol] + Ala-His [cytosol] | several | 3.6.3.23, 3.A.1.5.- | DSUI_RS01985 or DSUI_RS01990 or (DSUI_RS01970 and DSUI_RS10735) or DSUI_RS10900 | -
rxn05467_c0: CO2 transporter via diffusion | CO2 [extracellular space] ⇌ CO2 [cytosol] | several | - | - | -
rxn12376_c0: transport of 4-hydroxybenzyl alcohol [extraorganism-cytosol](passive) | 4-Hydroxy-benzylalcohol [cytosol] → 4-Hydroxy-benzylalcohol [extracellular space] | several | - | - | -
rxn10473_c0: chlorideion transport out via diffusion | Cl- [extracellular space] → Cl- [cytosol] | several | - | - | -
rxn10481_c0: Copper transport via ABC system | H2O [cytosol] + ATP [cytosol] + Cu2+ [extracellular space] → ADP [cytosol] + Phosphate [cytosol] + Cu2+ [cytosol] + H+ [cytosol] | several | - | DSUI_RS05145 and DSUI_RS07930 and DSUI_RS08050 and DSUI_RS05150 and DSUI_RS05195 | -
rxn05528_c0: Copper-transporting ATPase | H2O [cytosol] + ATP [cytosol] + Cu2+ [cytosol] → ADP [cytosol] + Phosphate [cytosol] + Cu2+ [extracellular space] + H+ [cytosol] | several | 3.6.3.-, 3.6.3.4, 3.A.3.-.- | DSUI_RS05145 and DSUI_RS07930 and DSUI_RS08050 and DSUI_RS05150 and DSUI_RS05195 | -
rxn10571_c0: Mg2+-importing ATPase | H2O [cytosol] + ATP [cytosol] + Mg [extracellular space] → ADP [cytosol] + Phosphate [cytosol] + H+ [cytosol] + Mg [cytosol] | several | 3.6.3.2, 7.2.2.m | - | -
rxn05616_c0: magnesium transport in/out via permease (no H+) | Mg [cytosol] ⇌ Mg [extracellular space] | several | 1.A.35.-.- | DSUI_RS06545 | -

Genes: DSUI_RS15455, DSUI_RS12340, DSUI_RS10050, DSUI_RS10055, DSUI_RS10040, DSUI_RS05145, DSUI_RS08050, DSUI_RS05195, DSUI_RS05150, DSUI_RS01985, DSUI_RS01990, DSUI_RS01970, DSUI_RS10735, DSUI_RS10900, DSUI_RS14790, DSUI_RS08995, DSUI_RS03605, DSUI_RS07930, DSUI_RS00565, DSUI_RS05135, DSUI_RS03705, DSUI_RS05545, DSUI_RS16975, DSUI_RS09330, DSUI_RS09335, DSUI_RS10770, DSUI_RS08830, DSUI_RS10935, DSUI_RS08835, DSUI_RS01525, DSUI_RS02560, DSUI_RS02605, DSUI_RS16925, DSUI_RS06545, DSUI_RS13240, DSUI_RS06060, DSUI_RS04245, DSUI_RS11360